L-arginine biosynthesis I (via L-ornithine) in an organism or community that the file does not name
Subsystem of GCA_029023785.1 (dienerlab/2026_strain_course), a genome-scale metabolic model of an organism or community that the file does not name. It holds 3 reactions and 4 genes.

1. hydrogen-carbonate:L-glutamine amido-ligase (ADP-forming, carbamate-phosphorylating) (rxn00414_c0), EC 6.3.5.5
   H2O + 2 ATP + L-Glutamine + H2CO3 => Phosphate + 2 H+ + 2 ADP + Carbamoylphosphate + L-Glutamate  (cytosol)
   Genes: CP118955_1_1299 and CP118955_1_1300
   KEGG R00575; MetaNetX MNXR96485

2. Carbamoyl-phosphate:L-ornithine carbamoyltransferase (rxn01019_c0), EC 2.1.3.3
   Carbamoylphosphate + Ornithine => Phosphate + H+ + Citrulline  (cytosol)
   Genes: CP118955_1_1894 or CP118955_1_929
   KEGG R01398; MetaNetX MNXR102137

3. rxn07456 (rxn07456_c0), EC 6.3.5.5
   2 ATP + NH3 + H2CO3 => Phosphate + 2 H+ + 2 ADP + Carbamoylphosphate  (cytosol)
   Genes: CP118955_1_1299 and CP118955_1_1300
   KEGG R07641; MetaNetX MNXR96486

Genes: CP118955_1_1299, CP118955_1_1300, CP118955_1_1894, CP118955_1_929